One subsystem of N_pharaonis (ankueken/network_reduction_by_balanced_complexes), a genome-scale metabolic model of an organism or community that the file does not name: 5 reactions.
The model file names no subsystems; reactions are grouped by the subsystem or pathway that their identifiers have in BiGG, VMH, KEGG or MetaCyc, so a group may be only a fragment of its pathway.

- sn-3-O-(Geranylgeranyl)glycerol 1-phosphate + Geranylgeranyl diphosphate → 2,3-Bis-O-(geranylgeranyl)glycerol 1-phosphate + PPi + H+ in the intracellular. Geranylgeranyl diphosphate:sn-3-O-(geranylgeranyl)glycerol, no gene assigned.
- 2,3-Bis-O-(geranylgeranyl)glycerol 1-phosphate + PPi + H+ → sn-3-O-(Geranylgeranyl)glycerol 1-phosphate + Geranylgeranyl diphosphate in the intracellular. Geranylgeranyl diphosphate:sn-3-O-(geranylgeranyl)glycerol, no gene assigned.
- DL-Glyceryl 1-phosphate + Geranylgeranyl diphosphate → PPi + sn-3-O-(Geranylgeranyl)glycerol 1-phosphate + H+ in the intracellular. Geranylgeranyl diphosphate:sn-glyceryl phosphate, no gene assigned.
- DL-Glyceryl 1-phosphate + NAD → Glycerone-phosphate + NADH + H+ in the intracellular. AraM, no gene assigned.
- Glycerone-phosphate + NADH + H+ → DL-Glyceryl 1-phosphate + NAD in the intracellular. AraM, no gene assigned.

Subsystem: Glycerophospholipid metabolism